MYb174 (Mvgnu/glyclact): Transport, extracellular
Organism: an organism or community that the file does not name
22 reactions and 19 genes.
The model file names no subsystems; reactions are grouped by the subsystem or pathway that their identifiers have in BiGG, VMH, KEGG or MetaCyc, so a group may be only a fragment of its pathway.

- Acetaldehyde [extracellular space] <=> Acetaldehyde [cytosol]. Acetaldehyde reversible transport, spontaneous (no gene).
- N-Acetyl-D-mannosamine [extracellular space] + Phosphoenolpyruvate [cytosol] => N-Acetyl-D-mannosamine 6-phosphate [cytosol] + Pyruvate [cytosol]. N-acetyl-D-mannosamine transport via PTS, encoded by ELFHFFJB_00060 or ELFHFFJB_02842.
- Benzoate [extracellular space] <=> Benzoate [cytosol]. Benzoate transport (diffusion), spontaneous (no gene).
- L-Cysteine [extracellular space] + H+ [extracellular space] => L-Cysteine [cytosol] + H+ [cytosol]. L cysteine reversible transport via proton symport, encoded by ELFHFFJB_01915.
- Deoxyadenosine [extracellular space] + H+ [extracellular space] => Deoxyadenosine [cytosol] + H+ [cytosol]. Deoxyadenosine transport in via proton symport, encoded by ELFHFFJB_01345.
- Deoxycytidine [extracellular space] + H+ [extracellular space] => Deoxycytidine [cytosol] + H+ [cytosol]. Deoxycytidine transport in via proton symport, encoded by ELFHFFJB_01345.
- ATP [cytosol] + Deoxyribose [extracellular space] + H2O [cytosol] => ADP [cytosol] + Deoxyribose [cytosol] + H+ [cytosol] + Phosphate [cytosol]. Deoxyribose transport via ABC system, encoded by ELFHFFJB_01576 and ELFHFFJB_01577 and ELFHFFJB_04037.
- Deoxyuridine [extracellular space] + H+ [extracellular space] => Deoxyuridine [cytosol] + H+ [cytosol]. Deoxyuridine transport in via proton symport, encoded by ELFHFFJB_01345.
- Ethanolamine [extracellular space] <=> Ethanolamine [cytosol]. Ethanolamine transport via diffusion  extracellular, encoded by ELFHFFJB_03151.
- Fe2+ [extracellular space] => Fe2+ [cytosol]. Iron  II  transport, encoded by ELFHFFJB_00071 or ELFHFFJB_03882.
- D-Fructose [extracellular space] + Phosphoenolpyruvate [cytosol] => D-Fructose 6-phosphate [cytosol] + Pyruvate [cytosol]. Fructose transport via PEP:Pyr PTS (f6p generating), encoded by ELFHFFJB_01293 or ELFHFFJB_02192 or (ELFHFFJB_01291 and ELFHFFJB_01292 and ELFHFFJB_01293 and ELFHFFJB_01294).
- Guanine [extracellular space] <=> Guanine [cytosol]. Guanine transport, encoded by ELFHFFJB_03578.
- Octadecenoate (n-C18:1) [extracellular space] <=> Octadecenoate (n-C18:1) [cytosol]. Octadecenoate  n C181  transport in via uniport, no gene assigned.
- Phenylacetaldehyde [cytosol] <=> Phenylacetaldehyde [extracellular space]. Phenylacetaldehyde transport  extracellular, no gene assigned.
- Protoheme [extracellular space] <=> Protoheme [cytosol]. Heme transport, no gene assigned.
- H+ [extracellular space] + L-Proline [extracellular space] => H+ [cytosol] + L-Proline [cytosol]. L proline reversible transport via proton symport, encoded by ELFHFFJB_00968.
- H+ [extracellular space] + Spermidine [cytosol] => H+ [cytosol] + Spermidine [extracellular space]. Spermidine transport in via proton antiport, encoded by ELFHFFJB_03496.
- Thymine [extracellular space] <=> Thymine [cytosol]. Thymine reversible transport via facilated diffusion, encoded by ELFHFFJB_03578.
- Uracil [extracellular space] <=> Uracil [cytosol]. Uracil transport via facilated diffusion, encoded by ELFHFFJB_03578.
- H+ [extracellular space] + Uridine [extracellular space] => H+ [cytosol] + Uridine [cytosol]. Uridine transport in via proton symport, encoded by ELFHFFJB_01345.
- D-Xylose [extracellular space] <=> D-Xylose [cytosol]. D xylose reversible transport, encoded by ELFHFFJB_00712 or ELFHFFJB_01292.
- L-Homoserine [extracellular space] <=> L-Homoserine [cytosol]. Major Facilitator(MFS) TCDB:2.A.1.44.1, no gene assigned.

Genes: ELFHFFJB_00060, ELFHFFJB_02842, ELFHFFJB_01915, ELFHFFJB_01345, ELFHFFJB_01576, ELFHFFJB_01577, ELFHFFJB_04037, ELFHFFJB_03151, ELFHFFJB_00071, ELFHFFJB_03882, ELFHFFJB_01293, ELFHFFJB_02192, ELFHFFJB_01291, ELFHFFJB_01292, ELFHFFJB_01294, ELFHFFJB_03578, ELFHFFJB_00968, ELFHFFJB_03496, ELFHFFJB_00712